Glycerophospholipid metabolism in Tyzzerella nexilis DSM 1787
Subsystem of EMBL GEMs Tyzzerella nexilis DSM 1787, a genome-scale metabolic model of Tyzzerella nexilis DSM 1787. It holds 94 reactions and 13 genes.
The model file names no subsystems; reactions are grouped by the subsystem or pathway that their identifiers have in BiGG, VMH, KEGG or MetaCyc, so a group may be only a fragment of its pathway.

1. Diacylglycerol kinase (n-C12:0)
   1,2-Diacyl-sn-glycerol (didodecanoyl, n-C12:0) + ATP => ADP + H+ + 1,2-didodecanoyl-sn-glycerol 3-phosphate  (cytosol)
   Genes: WP_004614856.1

2. CDP-diacylglycerol synthetase (n-C12:0), EC 2.7.7.41
   CTP + H+ + 1,2-didodecanoyl-sn-glycerol 3-phosphate => CDP-1,2-didodecanoylglycerol + Diphosphate  (cytosol)
   Genes: AC6I4R_RS09900 or AC6I4R_RS07375

3. Phosphatidylglycerol synthase (n-C12:0), EC 2.7.8.5
   CDP-1,2-didodecanoylglycerol + Glycerol 3-phosphate => CMP + H+ + Phosphatidylglycerophosphate (didodecanoyl, n-C12:0)  (cytosol)
   Genes: AC6I4R_RS12785 or pgsA

4. Phosphatidylglycerol phosphate phosphatase (n-C14:0), EC 3.1.3.27
   H2O + Phosphatidylglycerophosphate (didodecanoyl, n-C12:0) => Phosphatidylglycerol (didodecanoyl, n-C12:0) + Phosphate  (cytosol)

5. Diacylglycerol kinase (n-C14:0)
   1,2-Diacyl-sn-glycerol (ditetradecanoyl, n-C14:0) + ATP => ADP + H+ + 1,2-ditetradecanoyl-sn-glycerol 3-phosphate  (cytosol)
   Genes: WP_004614856.1

6. CDP-diacylglycerol synthetase (n-C14:0), EC 2.7.7.41
   CTP + H+ + 1,2-ditetradecanoyl-sn-glycerol 3-phosphate => CDP-1,2-ditetradecanoylglycerol + Diphosphate  (cytosol)
   Genes: AC6I4R_RS09900 or AC6I4R_RS07375

7. Phosphatidylglycerol synthase (n-C14:0)
   CDP-1,2-ditetradecanoylglycerol + Glycerol 3-phosphate => CMP + H+ + Phosphatidylglycerophosphate (ditetradecanoyl, n-C14:0)  (cytosol)
   Genes: AC6I4R_RS12785 or pgsA

8. Phosphatidylglycerol phosphate phosphatase (n-C14:0)
   H2O + Phosphatidylglycerophosphate (ditetradecanoyl, n-C14:0) => Phosphatidylglycerol (ditetradecanoyl, n-C14:0) + Phosphate  (cytosol)

9. Diacylglycerol kinase (n-C14:1)
   1,2-Diacyl-sn-glycerol (ditetradec-7-enoyl, n-C14:1) + ATP => ADP + H+ + 1,2-ditetradec-7-enoyl-sn-glycerol 3-phosphate  (cytosol)
   Genes: WP_004614856.1

10. CDP-diacylglycerol synthetase (n-C14:1), EC 2.7.7.41
   CTP + H+ + 1,2-ditetradec-7-enoyl-sn-glycerol 3-phosphate => CDP-1,2-ditetradec-7-enoylglycerol + Diphosphate  (cytosol)
   Genes: AC6I4R_RS07375

11. Phosphatidylglycerol synthase (n-C14:1)
   CDP-1,2-ditetradec-7-enoylglycerol + Glycerol 3-phosphate => CMP + H+ + Phosphatidylglycerophosphate (ditetradec-7-enoyl, n-C14:1)  (cytosol)
   Genes: AC6I4R_RS12785

12. Phosphatidylglycerol phosphate phosphatase (n-C14:1)
   H2O + Phosphatidylglycerophosphate (ditetradec-7-enoyl, n-C14:1) => Phosphatidylglycerol (ditetradec-7-enoyl, n-C14:1) + Phosphate  (cytosol)

13. Diacylglycerol kinase (n-C16:0), EC 2.7.1.107
   1,2-Diacyl-sn-glycerol (dihexadecanoyl, n-C16:0) + ATP => ADP + H+ + 1,2-dihexadecanoyl-sn-glycerol 3-phosphate  (cytosol)
   Genes: WP_004614856.1

14. CDP-diacylglycerol synthetase (n-C16:0), EC 2.7.7.41
   CTP + H+ + 1,2-dihexadecanoyl-sn-glycerol 3-phosphate => CDP-1,2-dihexadecanoylglycerol + Diphosphate  (cytosol)
   Genes: AC6I4R_RS09900 or AC6I4R_RS07375

15. Phosphatidylglycerol synthase (n-C16:0), EC 2.7.8.5
   CDP-1,2-dihexadecanoylglycerol + Glycerol 3-phosphate => CMP + H+ + Phosphatidylglycerophosphate (dihexadecanoyl, n-C16:0)  (cytosol)
   Genes: AC6I4R_RS12785 or pgsA

16. Phosphatidylglycerol phosphate phosphatase (n-C16:0), EC 3.1.3.27
   H2O + Phosphatidylglycerophosphate (dihexadecanoyl, n-C16:0) => Phosphatidylglycerol (dihexadecanoyl, n-C16:0) + Phosphate  (cytosol)

17. Diacylglycerol kinase (n-C16:1)
   1,2-Diacyl-sn-glycerol (dihexadec-9-enoyl, n-C16:1) + ATP => ADP + H+ + 1,2-dihexadec-9-enoyl-sn-glycerol 3-phosphate  (cytosol)
   Genes: WP_004614856.1

18. CDP-diacylglycerol synthetase (n-C16:1), EC 2.7.7.41
   CTP + H+ + 1,2-dihexadec-9-enoyl-sn-glycerol 3-phosphate => CDP-1,2-dihexadec-9-enoylglycerol + Diphosphate  (cytosol)
   Genes: AC6I4R_RS09900 or AC6I4R_RS07375

19. Phosphatidylglycerol synthase (n-C16:1), EC 2.7.8.5
   CDP-1,2-dihexadec-9-enoylglycerol + Glycerol 3-phosphate => CMP + H+ + Phosphatidylglycerophosphate (dihexadec-9-enoyl, n-C16:1)  (cytosol)
   Genes: AC6I4R_RS12785 or pgsA

20. Phosphatidylglycerol phosphate phosphatase (n-C16:1), EC 3.1.3.27
   H2O + Phosphatidylglycerophosphate (dihexadec-9-enoyl, n-C16:1) => Phosphatidylglycerol (dihexadec-9-enoyl, n-C16:1) + Phosphate  (cytosol)

21. Diacylglycerol kinase (n-C18:0)
   1,2-Diacyl-sn-glycerol (dioctadecanoyl, n-C18:0) + ATP => ADP + H+ + 1,2-dioctadecanoyl-sn-glycerol 3-phosphate  (cytosol)
   Genes: WP_004614856.1

22. CDP-diacylglycerol synthetase (n-C18:0), EC 2.7.7.41
   CTP + H+ + 1,2-dioctadecanoyl-sn-glycerol 3-phosphate => CDP-1,2-dioctadecanoylglycerol + Diphosphate  (cytosol)
   Genes: AC6I4R_RS09900 or AC6I4R_RS07375

23. Phosphatidylglycerol synthase (n-C18:0), EC 2.7.8.5
   CDP-1,2-dioctadecanoylglycerol + Glycerol 3-phosphate => CMP + H+ + Phosphatidylglycerophosphate (dioctadecanoyl, n-C18:0)  (cytosol)
   Genes: AC6I4R_RS12785 or pgsA

24. Phosphatidylglycerol phosphate phosphatase (n-C18:0), EC 3.1.3.27
   H2O + Phosphatidylglycerophosphate (dioctadecanoyl, n-C18:0) => Phosphatidylglycerol (dioctadecanoyl, n-C18:0) + Phosphate  (cytosol)

25. Diacylglycerol kinase (n-C18:1)
   1,2-Diacyl-sn-glycerol (dioctadec-11-enoyl, n-C18:1) + ATP => ADP + H+ + 1,2-dioctadec-11-enoyl-sn-glycerol 3-phosphate  (cytosol)
   Genes: WP_004614856.1

26. CDP-diacylglycerol synthetase (n-C18:1), EC 2.7.7.41
   CTP + H+ + 1,2-dioctadec-11-enoyl-sn-glycerol 3-phosphate => CDP-1,2-dioctadec-11-enoylglycerol + Diphosphate  (cytosol)
   Genes: AC6I4R_RS09900 or AC6I4R_RS07375

27. Phosphatidylglycerol synthase (n-C18:1), EC 2.7.8.5
   CDP-1,2-dioctadec-11-enoylglycerol + Glycerol 3-phosphate => CMP + H+ + Phosphatidylglycerophosphate (dioctadec-11-enoyl, n-C18:1)  (cytosol)
   Genes: AC6I4R_RS12785 or pgsA

28. Phosphatidylglycerol phosphate phosphatase (n-C18:1), EC 3.1.3.27
   H2O + Phosphatidylglycerophosphate (dioctadec-11-enoyl, n-C18:1) => Phosphatidylglycerol (dioctadec-11-enoyl, n-C18:1) + Phosphate  (cytosol)

29. Lysophospholipase L2 (2-acylglycerophosphotidate, n-C12:0), EC 3.1.1.5
   2-dodecanoyl-sn-glycerol 3-phosphate + H2O => Dodecanoate (n-C12:0) + Glycerol 3-phosphate + 2 H+  (cytosol)
   Genes: AC6I4R_RS11970

30. 2-acyl-glycerophospho-ethanolamine acyltransferase (n-C12:0)
   2-Acyl-sn-glycero-3-phosphoethanolamine (n-C12:0) + ATP + Dodecanoate (n-C12:0) => AMP + Phosphatidylethanolamine (didodecanoyl, n-C12:0) + Diphosphate  (cytosol)

31. Glycerol-3-phosphate acyltransferase (C12:0), EC 2.3.1.15
   Dodecanoyl-ACP (n-C12:0ACP) + Glycerol 3-phosphate => 1-dodecanoyl-sn-glycerol 3-phosphate + Acyl carrier protein  (cytosol)
   Genes: plsX

32. 1-tetradecanoyl-sn-glycerol 3-phosphate O-acyltransferase (n-C12:0), EC 2.3.1.51
   1-dodecanoyl-sn-glycerol 3-phosphate + Dodecanoyl-ACP (n-C12:0ACP) => Acyl carrier protein + 1,2-didodecanoyl-sn-glycerol 3-phosphate  (cytosol)
   Genes: AC6I4R_RS15000

33. Glycerol-3-phosphate acyltransferase (C14:0), EC 2.3.1.15
   Glycerol 3-phosphate + Myristoyl-ACP (n-C14:0ACP) => 1-tetradecanoyl-sn-glycerol 3-phosphate + Acyl carrier protein  (cytosol)
   Genes: plsX

34. 1-tetradecanoyl-sn-glycerol 3-phosphate O-acyltransferase (n-C14:0), EC 2.3.1.51
   1-tetradecanoyl-sn-glycerol 3-phosphate + Myristoyl-ACP (n-C14:0ACP) => Acyl carrier protein + 1,2-ditetradecanoyl-sn-glycerol 3-phosphate  (cytosol)
   Genes: AC6I4R_RS15000

35. Glycerol-3-phosphate acyltransferase (C16:0), EC 2.3.1.15
   Glycerol 3-phosphate + Palmitoyl-ACP (n-C16:0ACP) => 1-hexadecanoyl-sn-glycerol 3-phosphate + Acyl carrier protein  (cytosol)
   Genes: plsX

36. 1-hexadecanoyl-sn-glycerol 3-phosphate O-acyltransferase (n-C16:0), EC 2.3.1.51
   1-hexadecanoyl-sn-glycerol 3-phosphate + Palmitoyl-ACP (n-C16:0ACP) => Acyl carrier protein + 1,2-dihexadecanoyl-sn-glycerol 3-phosphate  (cytosol)
   Genes: AC6I4R_RS15000

37. Glycerol-3-phosphate acyltransferase (C16:1), EC 2.3.1.15
   Glycerol 3-phosphate + Cis-hexadec-9-enoyl-[acyl-carrier protein] (n-C16:1) => 1-hexadec-9-enoyl-sn-glycerol 3-phosphate + Acyl carrier protein  (cytosol)
   Genes: plsX

38. 1-hexadec-7-enoyl-sn-glycerol 3-phosphate O-acyltransferase (n-C16:1), EC 2.3.1.51
   1-hexadec-9-enoyl-sn-glycerol 3-phosphate + Cis-hexadec-9-enoyl-[acyl-carrier protein] (n-C16:1) => Acyl carrier protein + 1,2-dihexadec-9-enoyl-sn-glycerol 3-phosphate  (cytosol)
   Genes: AC6I4R_RS15000

39. Glycerol-3-phosphate acyltransferase (C18:0), EC 2.3.1.15
   Glycerol 3-phosphate + Octadecanoyl-ACP (n-C18:0ACP) => 1-octadecanoyl-sn-glycerol 3-phosphate + Acyl carrier protein  (cytosol)
   Genes: plsX

40. 1-octadecanoyl-sn-glycerol 3-phosphate O-acyltransferase (n-C18:0), EC 2.3.1.51
   1-octadecanoyl-sn-glycerol 3-phosphate + Octadecanoyl-ACP (n-C18:0ACP) => Acyl carrier protein + 1,2-dioctadecanoyl-sn-glycerol 3-phosphate  (cytosol)
   Genes: AC6I4R_RS15000

41. Glycerol-3-phosphate acyltransferase (C18:1), EC 2.3.1.15
   Glycerol 3-phosphate + Cis-octadec-11-enoyl-[acyl-carrier protein] (n-C18:1) => 1-octadec-11-enoyl-sn-glycerol 3-phosphate + Acyl carrier protein  (cytosol)
   Genes: plsX

42. 1-octadec-7-enoyl-sn-glycerol 3-phosphate O-acyltransferase (n-C18:1), EC 2.3.1.51
   1-octadec-11-enoyl-sn-glycerol 3-phosphate + Cis-octadec-11-enoyl-[acyl-carrier protein] (n-C18:1) => Acyl carrier protein + 1,2-dioctadec-11-enoyl-sn-glycerol 3-phosphate  (cytosol)
   Genes: AC6I4R_RS15000

43. Glycerol-3-phosphate dehydrogenase (NAD), EC 1.1.1.94
   Glycerol 3-phosphate + Nicotinamide adenine dinucleotide <=> Dihydroxyacetone phosphate + H+ + Nicotinamide adenine dinucleotide - reduced  (cytosol)
   Genes: AC6I4R_RS10480 or AC6I4R_RS08170

44. Lysophospholipase L2 (2-acylglycerophosphotidate, n-C16:0), EC 3.1.1.5
   2-hexadecanoyl-sn-glycerol 3-phosphate + H2O => Glycerol 3-phosphate + 2 H+ + Hexadecanoate (n-C16:0)  (cytosol)
   Genes: AC6I4R_RS11970

45. 2-acyl-glycerophospho-ethanolamine acyltransferase (n-C16:0), EC 2.3.1.40
   2-Acyl-sn-glycero-3-phosphoethanolamine (n-C16:0) + ATP + Hexadecanoate (n-C16:0) => AMP + Phosphatidylethanolamine (dihexadecanoyl, n-C16:0) + Diphosphate  (cytosol)

46. Lysophospholipase L2 (2-acylglycerophosphotidate, n-C16:1)
   2-hexadec-9-enoyl-sn-glycerol 3-phosphate + H2O => Glycerol 3-phosphate + 2 H+ + Hexadecenoate (n-C16:1)  (cytosol)
   Genes: AC6I4R_RS11970

47. 2-acyl-glycerophospho-ethanolamine acyltransferase (n-C16:1)
   2-Acyl-sn-glycero-3-phosphoethanolamine (n-C16:1) + ATP + Hexadecenoate (n-C16:1) => AMP + Phosphatidylethanolamine (dihexadec-9enoyl, n-C16:1) + Diphosphate  (cytosol)

48. Lysophospholipase L2 (2-acylglycerophosphotidate, n-C18:0), EC 3.1.1.5
   2-octadecanoyl-sn-glycerol 3-phosphate + H2O => Glycerol 3-phosphate + 2 H+ + Octadecanoate (n-C18:0)  (cytosol)
   Genes: AC6I4R_RS11970

49. 2-acyl-glycerophospho-ethanolamine acyltransferase (n-C18:0), EC 2.3.1.40
   2-Acyl-sn-glycero-3-phosphoethanolamine (n-C18:0) + ATP + Octadecanoate (n-C18:0) => AMP + Phosphatidylethanolamine (dioctadecanoyl, n-C18:0) + Diphosphate  (cytosol)

50. Lysophospholipase L2 (2-acylglycerophosphotidate, n-C18:1)
   2-octadec-11-enoyl-sn-glycerol 3-phosphate + H2O => Glycerol 3-phosphate + 2 H+ + Octadecenoate (n-C18:1)  (cytosol)
   Genes: AC6I4R_RS11970

51. 2-acyl-glycerophospho-ethanolamine acyltransferase (n-C18:1)
   2-Acyl-sn-glycero-3-phosphoethanolamine (n-C18:1) + ATP + Octadecenoate (n-C18:1) => AMP + Phosphatidylethanolamine (dioctadec-11-enoyl, n-C18:1) + Diphosphate  (cytosol)

52. Lysophospholipase L2 (2-acylglycerophosphoglycerol, n-C14:0)
   2-Acyl-sn-glycero-3-phosphoglycerol (n-C14:0) + H2O => Glycerophosphoglycerol + H+ + Tetradecanoate (n-C14:0)  (cytosol)
   Genes: AC6I4R_RS11970

53. Glycerophosphodiester phosphodiesterase (Glycerophosphoglycerol), EC 3.1.4.46
   Glycerophosphoglycerol + H2O => Glycerol + Glycerol 3-phosphate + H+  (cytosol)
   Genes: WP_004614857.1 or AC6I4R_RS14695

54. 2-acyl-glycerophospho-ethanolamine acyltransferase (n-C14:0)
   2-Acyl-sn-glycero-3-phosphoethanolamine (n-C14:0) + ATP + Tetradecanoate (n-C14:0) => AMP + Phosphatidylethanolamine (ditetradecanoyl, n-C14:0) + Diphosphate  (cytosol)

55. Phosphatidylglycerol phosphate phosphatase (periplasm, n-C14:0), EC 3.1.3.27
   H2O + Phosphatidylglycerophosphate (didodecanoyl, n-C12:0) => Phosphatidylglycerol (didodecanoyl, n-C12:0) + Phosphate  (periplasm)

56. Cardiolipin synthase (periplasmic, n-C12:0)
   2 Phosphatidylglycerol (didodecanoyl, n-C12:0) <=> Cardiolipin (tetradodecanoyl, n-C12:0) + Glycerol  (periplasm)
   Genes: AC6I4R_RS14760

57. Cardiolipin hydrolase (periplasm, n-C12:0)
   Cardiolipin (tetradodecanoyl, n-C12:0) + H2O => H+ + 1,2-didodecanoyl-sn-glycerol 3-phosphate + Phosphatidylglycerol (didodecanoyl, n-C12:0)  (periplasm)

58. Phosphatidate phosphatase (periplasmic, n-C12:0)
   H2O + 1,2-didodecanoyl-sn-glycerol 3-phosphate => 1,2-Diacyl-sn-glycerol (didodecanoyl, n-C12:0) + Phosphate  (periplasm)

59. Phospholipase A1 (phosphatidate, n-C12:0) (periplasm), EC 3.1.1.32
   H2O + 1,2-didodecanoyl-sn-glycerol 3-phosphate => 2-dodecanoyl-sn-glycerol 3-phosphate + Dodecanoate (n-C12:0)  (periplasm)

60. Cardiolipin synthase (periplasmic, n-C14:0)
   2 Phosphatidylglycerol (ditetradecanoyl, n-C14:0) <=> Cardiolipin (tetratetradecanoyl, n-C14:0) + Glycerol  (periplasm)
   Genes: AC6I4R_RS14760

61. Cardiolipin hydrolase (periplasm, n-C14:0)
   Cardiolipin (tetratetradecanoyl, n-C14:0) + H2O => H+ + 1,2-ditetradecanoyl-sn-glycerol 3-phosphate + Phosphatidylglycerol (ditetradecanoyl, n-C14:0)  (periplasm)

62. Phosphatidate phosphatase (periplasmic, n-C14:0)
   H2O + 1,2-ditetradecanoyl-sn-glycerol 3-phosphate => 1,2-Diacyl-sn-glycerol (ditetradecanoyl, n-C14:0) + Phosphate  (periplasm)

63. Phospholipase A1 (phosphatidylglycerol, n-C14:0) (periplasm)
   H2O + Phosphatidylglycerol (ditetradecanoyl, n-C14:0) => 2-Acyl-sn-glycero-3-phosphoglycerol (n-C14:0) + H+ + Tetradecanoate (n-C14:0)  (periplasm)

64. Cardiolipin synthase (periplasmic, n-C14:1)
   2 Phosphatidylglycerol (ditetradec-7-enoyl, n-C14:1) <=> Cardiolipin (tetratetradec-7-enoyl, n-C14:1) + Glycerol  (periplasm)
   Genes: AC6I4R_RS14760

65. Cardiolipin hydrolase (periplasm, n-C14:1)
   Cardiolipin (tetratetradec-7-enoyl, n-C14:1) + H2O => H+ + 1,2-ditetradec-7-enoyl-sn-glycerol 3-phosphate + Phosphatidylglycerol (ditetradec-7-enoyl, n-C14:1)  (periplasm)

66. Phosphatidate phosphatase (periplasmic, n-C14:1)
   H2O + 1,2-ditetradec-7-enoyl-sn-glycerol 3-phosphate => 1,2-Diacyl-sn-glycerol (ditetradec-7-enoyl, n-C14:1) + Phosphate  (periplasm)

67. Cardiolipin synthase (periplasmic, n-C16:0)
   2 Phosphatidylglycerol (dihexadecanoyl, n-C16:0) <=> Cardiolipin (tetrahexadecanoyl, n-C16:0) + Glycerol  (periplasm)
   Genes: AC6I4R_RS14760

68. Cardiolipin hydrolase (periplasm, n-C16:0)
   Cardiolipin (tetrahexadecanoyl, n-C16:0) + H2O => H+ + 1,2-dihexadecanoyl-sn-glycerol 3-phosphate + Phosphatidylglycerol (dihexadecanoyl, n-C16:0)  (periplasm)

69. Phosphatidate phosphatase (periplasmic, n-C16:0), EC 3.1.3.4
   H2O + 1,2-dihexadecanoyl-sn-glycerol 3-phosphate => 1,2-Diacyl-sn-glycerol (dihexadecanoyl, n-C16:0) + Phosphate  (periplasm)

70. Phospholipase A1 (phosphatidate, n-C16:0) (periplasm), EC 3.1.1.32
   H2O + 1,2-dihexadecanoyl-sn-glycerol 3-phosphate => 2-hexadecanoyl-sn-glycerol 3-phosphate + Hexadecanoate (n-C16:0)  (periplasm)

71. Cardiolipin synthase (periplasmic, n-C16:1)
   2 Phosphatidylglycerol (dihexadec-9-enoyl, n-C16:1) <=> Cardiolipin (tetrahexadec-9-enoyl, n-C16:1) + Glycerol  (periplasm)
   Genes: AC6I4R_RS14760

72. Cardiolipin hydrolase (periplasm, n-C16:1)
   Cardiolipin (tetrahexadec-9-enoyl, n-C16:1) + H2O => H+ + 1,2-dihexadec-9-enoyl-sn-glycerol 3-phosphate + Phosphatidylglycerol (dihexadec-9-enoyl, n-C16:1)  (periplasm)

73. Phosphatidate phosphatase (periplasmic, n-C16:1)
   H2O + 1,2-dihexadec-9-enoyl-sn-glycerol 3-phosphate => 1,2-Diacyl-sn-glycerol (dihexadec-9-enoyl, n-C16:1) + Phosphate  (periplasm)

74. Phospholipase A1 (phosphatidate, n-C16:1) (periplasm)
   H2O + 1,2-dihexadec-9-enoyl-sn-glycerol 3-phosphate => 2-hexadec-9-enoyl-sn-glycerol 3-phosphate + Hexadecenoate (n-C16:1)  (periplasm)

75. Cardiolipin synthase (periplasmic, n-C18:0)
   2 Phosphatidylglycerol (dioctadecanoyl, n-C18:0) <=> Cardiolipin (tetraoctadecanoyl, n-C18:0) + Glycerol  (periplasm)
   Genes: AC6I4R_RS14760

76. Cardiolipin hydrolase (periplasm, n-C18:0)
   Cardiolipin (tetraoctadecanoyl, n-C18:0) + H2O => H+ + 1,2-dioctadecanoyl-sn-glycerol 3-phosphate + Phosphatidylglycerol (dioctadecanoyl, n-C18:0)  (periplasm)

77. Phosphatidate phosphatase (periplasmic, n-C18:0)
   H2O + 1,2-dioctadecanoyl-sn-glycerol 3-phosphate => 1,2-Diacyl-sn-glycerol (dioctadecanoyl, n-C18:0) + Phosphate  (periplasm)

78. Phospholipase A1 (phosphatidate, n-C18:0) (periplasm), EC 3.1.1.32
   H2O + 1,2-dioctadecanoyl-sn-glycerol 3-phosphate => 2-octadecanoyl-sn-glycerol 3-phosphate + Octadecanoate (n-C18:0)  (periplasm)

79. Cardiolipin synthase (periplasmic, n-C18:1)
   2 Phosphatidylglycerol (dioctadec-11-enoyl, n-C18:1) <=> Cardiolipin (tetraoctadec-11-enoyl, n-C18:1) + Glycerol  (periplasm)
   Genes: AC6I4R_RS14760

80. Cardiolipin hydrolase (periplasm, n-C18:1)
   Cardiolipin (tetraoctadec-11-enoyl, n-C18:1) + H2O => H+ + 1,2-dioctadec-11-enoyl-sn-glycerol 3-phosphate + Phosphatidylglycerol (dioctadec-11-enoyl, n-C18:1)  (periplasm)

81. Phosphatidate phosphatase (periplasmic, n-C18:1)
   H2O + 1,2-dioctadec-11-enoyl-sn-glycerol 3-phosphate => 1,2-Diacyl-sn-glycerol (dioctadec-11-enoyl, n-C18:1) + Phosphate  (periplasm)

82. Phospholipase A1 (phosphatidate, n-C18:1) (periplasm)
   H2O + 1,2-dioctadec-11-enoyl-sn-glycerol 3-phosphate => 2-octadec-11-enoyl-sn-glycerol 3-phosphate + Octadecenoate (n-C18:1)  (periplasm)

83. Phosphatidylglycerol phosphate phosphatase (periplasm, n-C14:0)
   H2O + Phosphatidylglycerophosphate (ditetradecanoyl, n-C14:0) => Phosphatidylglycerol (ditetradecanoyl, n-C14:0) + Phosphate  (periplasm)

84. Phosphatidylglycerol phosphate phosphatase (periplasm, n-C14:1)
   H2O + Phosphatidylglycerophosphate (ditetradec-7-enoyl, n-C14:1) => Phosphatidylglycerol (ditetradec-7-enoyl, n-C14:1) + Phosphate  (periplasm)

85. Phosphatidylglycerol phosphate phosphatase (periplasm, n-C16:0), EC 3.1.3.27
   H2O + Phosphatidylglycerophosphate (dihexadecanoyl, n-C16:0) => Phosphatidylglycerol (dihexadecanoyl, n-C16:0) + Phosphate  (periplasm)

86. Phosphatidylglycerol phosphate phosphatase (periplasm, n-C16:1), EC 3.1.3.27
   H2O + Phosphatidylglycerophosphate (dihexadec-9-enoyl, n-C16:1) => Phosphatidylglycerol (dihexadec-9-enoyl, n-C16:1) + Phosphate  (periplasm)

87. Phosphatidylglycerol phosphate phosphatase (periplasm, n-C18:0), EC 3.1.3.27
   H2O + Phosphatidylglycerophosphate (dioctadecanoyl, n-C18:0) => Phosphatidylglycerol (dioctadecanoyl, n-C18:0) + Phosphate  (periplasm)

88. Phosphatidylglycerol phosphate phosphatase (periplasm, n-C18:1), EC 3.1.3.27
   H2O + Phosphatidylglycerophosphate (dioctadec-11-enoyl, n-C18:1) => Phosphatidylglycerol (dioctadec-11-enoyl, n-C18:1) + Phosphate  (periplasm)

89. Phospholipase A1 (phosphatidylethanolamine, n-C12:0) (periplasm)
   H2O + Phosphatidylethanolamine (didodecanoyl, n-C12:0) => 2-Acyl-sn-glycero-3-phosphoethanolamine (n-C12:0) + Dodecanoate (n-C12:0) + H+  (periplasm)

90. Phospholipase A1 (phosphatidylethanolamine, n-C14:0) (periplasm)
   H2O + Phosphatidylethanolamine (ditetradecanoyl, n-C14:0) => 2-Acyl-sn-glycero-3-phosphoethanolamine (n-C14:0) + H+ + Tetradecanoate (n-C14:0)  (periplasm)

91. Phospholipase A1 (phosphatidylethanolamine, n-C16:0) (periplasm), EC 3.1.1.32
   H2O + Phosphatidylethanolamine (dihexadecanoyl, n-C16:0) => 2-Acyl-sn-glycero-3-phosphoethanolamine (n-C16:0) + H+ + Hexadecanoate (n-C16:0)  (periplasm)

92. Phospholipase A1 (phosphatidylethanolamine, n-C16:1) (periplasm)
   H2O + Phosphatidylethanolamine (dihexadec-9enoyl, n-C16:1) => 2-Acyl-sn-glycero-3-phosphoethanolamine (n-C16:1) + H+ + Hexadecenoate (n-C16:1)  (periplasm)

93. Phospholipase A1 (phosphatidylethanolamine, n-C18:0) (periplasm), EC 3.1.1.32
   H2O + Phosphatidylethanolamine (dioctadecanoyl, n-C18:0) => 2-Acyl-sn-glycero-3-phosphoethanolamine (n-C18:0) + H+ + Octadecanoate (n-C18:0)  (periplasm)

94. Phospholipase A1 (phosphatidylethanolamine, n-C18:1) (periplasm)
   H2O + Phosphatidylethanolamine (dioctadec-11-enoyl, n-C18:1) => 2-Acyl-sn-glycero-3-phosphoethanolamine (n-C18:1) + H+ + Octadecenoate (n-C18:1)  (periplasm)

Genes: AC6I4R_RS15000, AC6I4R_RS14760, WP_004614856.1, AC6I4R_RS09900, AC6I4R_RS07375, plsX, AC6I4R_RS10480, AC6I4R_RS08170, WP_004614857.1, AC6I4R_RS14695, AC6I4R_RS11970, AC6I4R_RS12785, pgsA